One subsystem of SRR9222338.asm1 (Gibbons-Lab/2021_microbiome_course_data), a genome-scale metabolic model of an organism or community that the file does not name: 5 reactions and 8 genes.
The model file names no subsystems; reactions are grouped by the subsystem or pathway that their identifiers have in BiGG, VMH, KEGG or MetaCyc, so a group may be only a fragment of its pathway.

1. Aldehyde dehydrogenase  formaldehyde  NAD, EC 1.2.1.46
   Formaldehyde + H2O + Nicotinamide adenine dinucleotide => Formate + 2 H+ + Nicotinamide adenine dinucleotide - reduced  (cytosol)
   Genes: k79_111_14 or k79_2994_2 or k79_713_21
   Rhea 16425, 16426; KEGG R00604; MetaNetX MNXR95732

2. CYTBD2
   2 H+ [cytosol] + Menaquinol 8 [cytosol] + 0.5 O2 [cytosol] => H2O [cytosol] + 2 H+ [extracellular space] + Menaquinone 8 [cytosol]
   Genes: k79_1615_48
   MetaNetX MNXR97032

3. Nitronate Monooxygenase
   Ethanolamine + Reduced FMN + O2 => Acetaldehyde + FMN C17H19N4O9P + Nitrite + 6 H+  (cytosol)
   Genes: k79_2223_5 or k79_3880_3

4. CMCBTFL
   Carboxymycobactin T (R=8 carbon, final carbon is carboxyl group) [cytosol] + Iron (Fe3+) [extracellular space] => Iron(III) chelated carboxymycobactin T (R=8 carbon, final carbon is carboxyl group) [cytosol]
   Genes: k79_4105_15 and k79_4240_1
   MetaNetX MNXR96798

5. CMCBTFU
   Iron(III) chelated carboxymycobactin T (R=8 carbon, final carbon is carboxyl group) => Carboxymycobactin T (R=8 carbon, final carbon is carboxyl group) + Iron (Fe3+) + H+  (cytosol)
   Genes: k79_4105_15 and k79_4240_1
   MetaNetX MNXR96799

Subsystem: Redox Metabolism